Nucleotide metabolism - Stutzerimonas decontaminans
KEGG pathway pstu01232
Organism: Stutzerimonas decontaminans (Prokaryotes > Bacteria > other Gammaproteobacteria > Stutzerimonas)
Derived from the reference map by orthology, which does not show that the pathway is active here.
Class: Pathway map

## Deoxyribonucleotide biosynthesis, ADP/GDP/CDP/UDP => dATP/dGTP/dCTP/dUTP (module M00053, complete in this genome)
1) ADP => dADP. dADP + Thioredoxin disulfide + H2O <=> Thioredoxin + ADP (R02017, EC 1.17.4.1). Catalysed by ribonucleoside-diphosphate reductase alpha chain: UIB01_13780, UIB01_21505; ribonucleoside-diphosphate reductase beta chain: UIB01_13810.
2) dADP <=> dATP. ATP + dADP <=> ADP + dATP (R01137, EC 2.7.4.6). Catalysed by nucleoside-diphosphate kinase: UIB01_05865.
3) New starting compound: GDP => dGDP. dGDP + Thioredoxin disulfide + H2O <=> GDP + Thioredoxin (R02019, EC 1.17.4.1). Catalysed by ribonucleoside-diphosphate reductase alpha chain: UIB01_13780, UIB01_21505; ribonucleoside-diphosphate reductase beta chain: UIB01_13810.
4) dGDP <=> dGTP. ATP + dGDP <=> ADP + dGTP (R01857, EC 2.7.4.6). Catalysed by nucleoside-diphosphate kinase: UIB01_05865.
5) New starting compound: CDP => dCDP. dCDP + Thioredoxin disulfide + H2O <=> Thioredoxin + CDP (R02024, EC 1.17.4.1). Catalysed by ribonucleoside-diphosphate reductase alpha chain: UIB01_13780, UIB01_21505; ribonucleoside-diphosphate reductase beta chain: UIB01_13810.
6) dCDP <=> dCTP. ATP + dCDP <=> ADP + dCTP (R02326, EC 2.7.4.6). Catalysed by nucleoside-diphosphate kinase: UIB01_05865.
7) New starting compound: UDP <=> dUDP. dUDP + Thioredoxin disulfide + H2O <=> Thioredoxin + UDP (R02018, EC 1.17.4.1). Catalysed by ribonucleoside-diphosphate reductase alpha chain: UIB01_13780, UIB01_21505; ribonucleoside-diphosphate reductase beta chain: UIB01_13810.
8) dUDP <=> dUTP. ATP + dUDP <=> ADP + dUTP (R02331, EC 2.7.4.6). Catalysed by nucleoside-diphosphate kinase: UIB01_05865.

## Pyrimidine deoxyribonucleotide biosynthesis, UDP => dTTP (module M00938, complete in this genome)
1) UDP <=> dUDP. Reaction R02018 (UIB01_13780, UIB01_21505, UIB01_13810), as in step 7 of module M00053.
2) dUDP <=> dUTP. Reaction R02331 (UIB01_05865), as in step 8 of module M00053.
3) dUTP => dUMP. dUTP + H2O <=> dUMP + Diphosphate (R02100, EC 3.6.1.23). Catalysed by dUTP diphosphatase: UIB01_19255.
4) dUMP => dTMP. dUMP + 5,10-Methylenetetrahydrofolate <=> Dihydrofolate + dTMP (R02101, EC 2.1.1.45). Catalysed by thymidylate synthase: UIB01_19530.
5) dTMP => dTDP. ATP + dTMP <=> ADP + dTDP (R02094, EC 2.7.4.9). Catalysed by dTMP kinase: UIB01_07955.
6) dTDP <=> dTTP. ATP + dTDP <=> ADP + dTTP (R02093, EC 2.7.4.6). Catalysed by nucleoside-diphosphate kinase: UIB01_05865.

## Guanine ribonucleotide biosynthesis, IMP => GDP,GTP (module M00050, complete in this genome)
1) IMP => Xanthosine 5'-phosphate. IMP + NAD+ + H2O <=> Xanthosine 5'-phosphate + NADH + H+ (R01130, EC 1.1.1.205). Catalysed by IMP dehydrogenase: UIB01_06000.
2) Xanthosine 5'-phosphate => GMP. ATP + Xanthosine 5'-phosphate + Ammonia <=> AMP + Diphosphate + GMP (R01230, EC 6.3.5.2). Catalysed by GMP synthase (glutamine-hydrolysing): guaA (UIB01_06005). Alternatively: ATP + Xanthosine 5'-phosphate + L-Glutamine + H2O <=> AMP + Diphosphate + GMP + L-Glutamate (R01231, EC 6.3.5.2). Catalysed by GMP synthase (glutamine-hydrolysing): guaA.
3) GMP <=> GDP. ATP + GMP <=> ADP + GDP (R00332, EC 2.7.4.8). Catalysed by guanylate kinase: UIB01_19305.
4) GDP <=> GTP. ATP + GDP <=> ADP + GTP (R00330, EC 2.7.4.6). Catalysed by nucleoside-diphosphate kinase: UIB01_05865.

## Pyrimidine ribonucleotide biosynthesis, UMP => UDP/UTP,CDP/CTP (module M00052, complete in this genome)
1) UMP <=> UDP. ATP + UMP <=> ADP + UDP (R00158, EC 2.7.4.22). Catalysed by uridylate kinase: UIB01_14360.
2) UDP <=> UTP. ATP + UDP <=> ADP + UTP (R00156, EC 2.7.4.6). Catalysed by nucleoside-diphosphate kinase: UIB01_05865.
3) UTP => CTP. ATP + UTP + Ammonia <=> ADP + Orthophosphate + CTP (R00571, EC 6.3.4.2). Catalysed by CTP synthase: pyrG (UIB01_14280). Alternatively: ATP + UTP + L-Glutamine + H2O <=> ADP + Orthophosphate + CTP + L-Glutamate (R00573, EC 6.3.4.2). Catalysed by CTP synthase: pyrG.
4) CTP <=> CDP. ATP + CDP <=> ADP + CTP (R00570, EC 2.7.4.6). Catalysed by nucleoside-diphosphate kinase: UIB01_05865.

## Adenine ribonucleotide degradation, AMP => Urate (module M00958, complete in this genome)
1) AMP => IMP. Reaction R00181. No gene is listed for this step.
2) IMP => Inosine. IMP + H2O <=> Inosine + Orthophosphate (R01126, EC 3.1.3.5, 3.1.3.-). Catalysed by 5'/3'-nucleotidase: UIB01_14210; GMP/IMP 5'-nucleotidase: UIB01_20070.
3) From the substrate of step 1: AMP => Adenosine. AMP + H2O <=> Adenosine + Orthophosphate (R00183, EC 3.1.3.5). Catalysed by 5'/3'-nucleotidase: UIB01_14210.
4) Adenosine => Inosine. Adenosine + H2O <=> Inosine + Ammonia (R01560, EC 3.5.4.4). Catalysed by purine-nucleoside/S-methyl-5'-thioadenosine phosphorylase / adenosine deaminase: UIB01_03020.
5) Inosine <=> Hypoxanthine. Inosine + Orthophosphate <=> Hypoxanthine + alpha-D-Ribose 1-phosphate (R01863, EC 2.4.2.1). Catalysed by purine-nucleoside/S-methyl-5'-thioadenosine phosphorylase / adenosine deaminase: UIB01_03020; purine/pyrimidine-nucleoside phosphorylase: UIB01_12695.
6) Hypoxanthine => Xanthine. Hypoxanthine + NAD+ + H2O <=> Xanthine + NADH + H+ (R01768, EC 1.17.1.4). Catalysed by xanthine dehydrogenase YagR molybdenum-binding subunit: UIB01_04105; xanthine dehydrogenase YagS FAD-binding subunit: UIB01_04100; xanthine dehydrogenase small subunit: UIB01_05625; xanthine dehydrogenase large subunit: UIB01_05620; xanthine dehydrogenase YagT iron-sulfur-binding subunit: UIB01_04095.
7) Xanthine => Urate. Xanthine + NAD+ + H2O <=> Urate + NADH + H+ (R02103, EC 1.17.1.4). Catalysed by xanthine dehydrogenase YagR molybdenum-binding subunit: UIB01_04105; xanthine dehydrogenase YagS FAD-binding subunit: UIB01_04100; xanthine dehydrogenase small subunit: UIB01_05625; xanthine dehydrogenase large subunit: UIB01_05620; xanthine dehydrogenase YagT iron-sulfur-binding subunit: UIB01_04095.

## Adenine ribonucleotide biosynthesis, IMP => ADP,ATP (module M00049, complete in this genome)
1) IMP => N6-(1,2-Dicarboxyethyl)-AMP. GTP + IMP + L-Aspartate <=> GDP + Orthophosphate + N6-(1,2-Dicarboxyethyl)-AMP (R01135, EC 6.3.4.4). Catalysed by adenylosuccinate synthase: UIB01_02910.
2) N6-(1,2-Dicarboxyethyl)-AMP => AMP. N6-(1,2-Dicarboxyethyl)-AMP <=> Fumarate + AMP (R01083, EC 4.3.2.2). Catalysed by adenylosuccinate lyase: UIB01_10450.
3) AMP <=> ADP. ATP + AMP <=> 2 ADP (R00127, EC 2.7.4.3). Catalysed by adenylate kinase: UIB01_07315.
4) ADP <=> ATP. ATP + NDP <=> ADP + Nucleoside triphosphate (R00331, EC 2.7.4.6). Catalysed by nucleoside-diphosphate kinase: UIB01_05865.

## Guanine ribonucleotide degradation, GMP => Urate (module M00959, complete in this genome)
1) GMP => Guanosine. GMP + H2O <=> Guanosine + Orthophosphate (R01227, EC 3.1.3.5, 3.1.3.-). Catalysed by 5'/3'-nucleotidase: UIB01_14210; GMP/IMP 5'-nucleotidase: UIB01_20070.
2) Guanosine <=> Guanine. Guanosine + Orthophosphate <=> Guanine + alpha-D-Ribose 1-phosphate (R02147, EC 2.4.2.1). Catalysed by purine-nucleoside/S-methyl-5'-thioadenosine phosphorylase / adenosine deaminase: UIB01_03020; purine/pyrimidine-nucleoside phosphorylase: UIB01_12695.
3) Guanine => Xanthine. Guanine + H2O <=> Xanthine + Ammonia (R01676, EC 3.5.4.3). Catalysed by guanine deaminase: UIB01_05610.
4) Xanthine => Urate. Reaction R02103 (UIB01_04105, UIB01_04100, UIB01_05625, UIB01_05620, UIB01_04095), as in step 7 of module M00958.

## Further reactions
- AMP => Adenine. AMP + H2O <=> Adenine + D-Ribose 5-phosphate (R00182, EC 3.2.2.4). Catalysed by AMP nucleosidase: UIB01_02465; pyrimidine/purine-5'-nucleotide nucleosidase: UIB01_21490.
- Adenine <=> AMP. AMP + Diphosphate <=> Adenine + 5-Phospho-alpha-D-ribose 1-diphosphate (R00190, EC 2.4.2.7). Catalysed by adenine phosphoribosyltransferase: UIB01_12885.
- Adenine => Hypoxanthine. Adenine + H2O <=> Hypoxanthine + Ammonia (R01244, EC 3.5.4.2). Catalysed by adenine deaminase: UIB01_03200.
- Hypoxanthine => IMP. IMP + Diphosphate <=> Hypoxanthine + 5-Phospho-alpha-D-ribose 1-diphosphate (R01132, EC 2.4.2.8). Catalysed by hypoxanthine phosphoribosyltransferase: UIB01_05210.
- dGTP => Deoxyguanosine. dGTP + H2O <=> Deoxyguanosine + Triphosphate (R01856, EC 3.1.5.1). Catalysed by dGTPase: UIB01_09305, UIB01_14115.
- dGMP => Deoxyguanosine. dGMP + H2O <=> Deoxyguanosine + Orthophosphate (R01968, EC 3.1.3.5). Catalysed by 5'/3'-nucleotidase: UIB01_14210.
- Guanine => GMP. GMP + Diphosphate <=> Guanine + 5-Phospho-alpha-D-ribose 1-diphosphate (R01229, EC 2.4.2.22, 2.4.2.8). Catalysed by hypoxanthine phosphoribosyltransferase: UIB01_05210; xanthine phosphoribosyltransferase: UIB01_19170.
- dGMP <=> dGDP. ATP + dGMP <=> ADP + dGDP (R02090, EC 2.7.4.8). Catalysed by guanylate kinase: UIB01_19305.
- CMP => Cytosine. CMP + H2O <=> Cytosine + D-Ribose 5-phosphate (R00510, EC 3.2.2.10). Catalysed by pyrimidine/purine-5'-nucleotide nucleosidase: UIB01_21490.
- Cytosine => Uracil. Cytosine + H2O <=> Uracil + Ammonia (R00974, EC 3.5.4.1). Catalysed by cytosine/creatinine deaminase: UIB01_03410.
- Uracil => UMP. UMP + Diphosphate <=> Uracil + 5-Phospho-alpha-D-ribose 1-diphosphate (R00966, EC 2.4.2.9). Catalysed by uracil phosphoribosyltransferase: upp (UIB01_05205); pyrimidine operon attenuation protein / uracil phosphoribosyltransferase: UIB01_01450.
- UMP => Uridine. UMP + H2O <=> Uridine + Orthophosphate (R00963, EC 3.1.3.5). Catalysed by 5'/3'-nucleotidase: UIB01_14210.
- UMP => Uracil. UMP + H2O <=> Uracil + D-Ribose 5-phosphate (R12955, EC 3.2.2.10). Catalysed by pyrimidine/purine-5'-nucleotide nucleosidase: UIB01_21490.
- Uridine <=> Uracil. Uridine + Orthophosphate <=> Uracil + alpha-D-Ribose 1-phosphate (R01876, EC 2.4.2.2). Catalysed by purine/pyrimidine-nucleoside phosphorylase: UIB01_12695.
- CMP => Cytidine. CMP + H2O <=> Cytidine + Orthophosphate (R00511, EC 3.1.3.5). Catalysed by 5'/3'-nucleotidase: UIB01_14210.
- CMP <=> CDP. ATP + CMP <=> ADP + CDP (R00512, EC 2.7.4.25). Catalysed by CMP/dCMP kinase: UIB01_10290.
- Cytidine <=> Cytosine. Cytidine + Orthophosphate <=> Cytosine + alpha-D-Ribose 1-phosphate (R02296, EC 2.4.2.2). Catalysed by purine/pyrimidine-nucleoside phosphorylase: UIB01_12695.
- dUMP => dUDP. ATP + dUMP <=> ADP + dUDP (R02098, EC 2.7.4.9). Catalysed by dTMP kinase: UIB01_07955.
- dUMP => Deoxyuridine. dUMP + H2O <=> Deoxyuridine + Orthophosphate (R02102, EC 3.1.3.5). Catalysed by 5'/3'-nucleotidase: UIB01_14210.
- dCMP => Deoxycytidine. dCMP + H2O <=> Deoxycytidine + Orthophosphate (R01664, EC 3.1.3.5). Catalysed by 5'/3'-nucleotidase: UIB01_14210.
- dCMP <=> dCDP. ATP + dCMP <=> ADP + dCDP (R01665, EC 2.7.4.25). Catalysed by CMP/dCMP kinase: UIB01_10290.
- dCTP => dUTP. dCTP + H2O <=> dUTP + Ammonia (R02325, EC 3.5.4.13). Catalysed by dCTP deaminase: dcd (UIB01_15485).
- dTMP => Thymidine. dTMP + H2O <=> Thymidine + Orthophosphate (R01569, EC 3.1.3.5). Catalysed by 5'/3'-nucleotidase: UIB01_14210.
- dTMP => Thymine. dTMP + H2O <=> Thymine + 2-Deoxy-D-ribose 1-phosphate (R12956, EC 3.2.2.10). Catalysed by pyrimidine/purine-5'-nucleotide nucleosidase: UIB01_21490.
- Thymidine <=> Thymine. Thymidine + Orthophosphate <=> Thymine + 2-Deoxy-D-ribose 1-phosphate (R01570, EC 2.4.2.2, 2.4.2.4). Catalysed by thymidine phosphorylase: UIB01_03710; purine/pyrimidine-nucleoside phosphorylase: UIB01_12695.
- dTTP => dTMP. dTTP + H2O <=> dTMP + Diphosphate (R11323, EC 3.6.1.9, 3.6.1.-). Catalysed by nucleoside triphosphate diphosphatase: UIB01_07695; nucleoside triphosphate pyrophosphatase: UIB01_04575.
- Adenosine <=> Adenine. Adenosine + Orthophosphate <=> Adenine + alpha-D-Ribose 1-phosphate (R01561, EC 2.4.2.1). Catalysed by purine-nucleoside/S-methyl-5'-thioadenosine phosphorylase / adenosine deaminase: UIB01_03020; purine/pyrimidine-nucleoside phosphorylase: UIB01_12695.
- Xanthine => Xanthosine 5'-phosphate. Xanthosine 5'-phosphate + Diphosphate <=> Xanthine + 5-Phospho-alpha-D-ribose 1-diphosphate (R02142, EC 2.4.2.22, 2.4.2.8). Catalysed by hypoxanthine phosphoribosyltransferase: UIB01_05210; xanthine phosphoribosyltransferase: UIB01_19170.
- Xanthosine 5'-phosphate => Xanthosine. Xanthosine 5'-phosphate + H2O <=> Xanthosine + Orthophosphate (R02719, EC 3.1.3.5). Catalysed by 5'/3'-nucleotidase: UIB01_14210.
- Xanthosine <=> Xanthine. Xanthosine + Orthophosphate <=> Xanthine + alpha-D-Ribose 1-phosphate (R02297, EC 2.4.2.1). Catalysed by purine/pyrimidine-nucleoside phosphorylase: UIB01_12695.
- ATP => AMP. ATP + H2O <=> AMP + Diphosphate (R00087, EC 3.6.1.9). Catalysed by nucleoside triphosphate diphosphatase: UIB01_07695.
- ATP => dATP. ATP + Formate <=> dATP + CO2 + H2O (R11634, EC 1.1.98.6). Catalysed by ribonucleoside-triphosphate reductase (formate): UIB01_17835.
- GTP => GMP. GTP + H2O <=> GMP + Diphosphate (R00426, EC 3.6.1.9). Catalysed by nucleoside triphosphate diphosphatase: UIB01_07695.
- GTP => dGTP. GTP + Formate <=> dGTP + CO2 + H2O (R11633, EC 1.1.98.6). Catalysed by ribonucleoside-triphosphate reductase (formate): UIB01_17835.
- UTP => UMP. UTP + H2O <=> UMP + Diphosphate (R00662, EC 3.6.1.9, 3.6.1.-). Catalysed by nucleoside triphosphate diphosphatase: UIB01_07695; nucleoside triphosphate pyrophosphatase: UIB01_04575; UTP pyrophosphatase: UIB01_21915.
- UTP => dUTP. UTP + Formate <=> dUTP + CO2 + H2O (R11635, EC 1.1.98.6). Catalysed by ribonucleoside-triphosphate reductase (formate): UIB01_17835.
- CTP => CMP. CTP + H2O <=> CMP + Diphosphate (R00515, EC 3.6.1.9, 3.6.1.-). Catalysed by nucleoside triphosphate diphosphatase: UIB01_07695; nucleoside triphosphate pyrophosphatase: UIB01_04575.
- CTP => dCTP. CTP + Formate <=> dCTP + CO2 + H2O (R11636, EC 1.1.98.6). Catalysed by ribonucleoside-triphosphate reductase (formate): UIB01_17835.
- XTP => Xanthosine 5'-phosphate. XTP + H2O <=> Xanthosine 5'-phosphate + Diphosphate (R02720, EC 3.6.1.66). Catalysed by XTP/dITP diphosphohydrolase: UIB01_01375, UIB01_14160.
- dIDP <=> dITP. ATP + dIDP <=> ADP + dITP (R03530, EC 2.7.4.6). Catalysed by nucleoside-diphosphate kinase: UIB01_05865.
- dITP => 2'-Deoxyinosine 5'-phosphate. dITP + H2O <=> 2'-Deoxyinosine 5'-phosphate + Diphosphate (R03531, EC 3.6.1.66). Catalysed by XTP/dITP diphosphohydrolase: UIB01_01375, UIB01_14160.
- 2'-Deoxyinosine 5'-phosphate => Deoxyinosine. 2'-Deoxyinosine 5'-phosphate + H2O <=> Deoxyinosine + Orthophosphate (R12958, EC 3.1.3.5). Catalysed by 5'/3'-nucleotidase: UIB01_14210.
- IDP <=> ITP. ATP + IDP <=> ADP + ITP (R00722, EC 2.7.4.6). Catalysed by nucleoside-diphosphate kinase: UIB01_05865.
- dAMP <=> dADP. ATP + dAMP <=> ADP + dADP (R01547, EC 2.7.4.3). Catalysed by adenylate kinase: UIB01_07315.
- dAMP => Deoxyadenosine. dAMP + H2O <=> Deoxyadenosine + Orthophosphate (R02088, EC 3.1.3.5). Catalysed by 5'/3'-nucleotidase: UIB01_14210.

## Modules complete in this genome
- Adenine ribonucleotide biosynthesis, IMP => ADP,ATP (M00049)
- Guanine ribonucleotide biosynthesis, IMP => GDP,GTP (M00050)
- Pyrimidine ribonucleotide biosynthesis, UMP => UDP/UTP,CDP/CTP (M00052)
- Deoxyribonucleotide biosynthesis, ADP/GDP/CDP/UDP => dATP/dGTP/dCTP/dUTP (M00053)
- Pyrimidine deoxyribonucleotide biosynthesis, UDP => dTTP (M00938)
- Guanine ribonucleotide degradation, GMP => Urate (M00959)
- Adenine ribonucleotide degradation, AMP => Urate (M00958)
